Vitamin B6 metabolism in Escherichia coli 2867750
Subsystem of AGORA2 Escherichia coli 2867750, a genome-scale metabolic model of Escherichia coli 2867750, version 2.01. It holds 14 reactions and 18 genes.

1. Erythrose 4-phosphate dehydrogenase (E4PD), EC 1.2.1.72
   D-Erythrose 4-phosphate + H2O + NAD+ <-> 4-Phospho-D-erythronate + 2 H+ + NADH  (cytosol)
   Genes: 1116031.3.1632.peg
   MetaNetX MNXR1822

2. Erythronate 4-phosphate (4per) dehydrogenase (PERD), EC 1.1.1.290
   4-Phospho-D-erythronate + NAD+ <-> H+ + NADH + 2-Oxo-3-hydroxy-4-phosphobutanoate  (cytosol)
   Genes: 1116031.3.2674_3.peg or 1116031.3.3382_4.peg
   MetaNetX MNXR4160

3. O-Phospho-4-hydroxy-L-threonine:2-oxoglutarate aminotransferase (OHPBAT), EC 2.6.1.52
   L-glutamate + 2-Oxo-3-hydroxy-4-phosphobutanoate <-> 2-Oxoglutarate + O-Phospho-4-hydroxy-L-threonine  (cytosol)
   Genes: 1116031.3.957.peg
   MetaNetX MNXR32039

4. 4-Hydroxy-L-threonine synthase (4HTHRS), EC 4.2.3.1
   H2O + O-Phospho-4-hydroxy-L-threonine -> 4-Hydroxy-L-threonine + phosphate  (cytosol)
   Genes: WP_000781063.1 or EC2867750_RS25530
   MetaNetX MNXR239

5. NAD-dependent threonine 4-phosphate dehydrogenase (PHTHRDH), EC 1.1.1.262
   NAD+ + O-Phospho-4-hydroxy-L-threonine <-> 2-Amino-3-oxo-4-phosphonooxybutyrate + H+ + NADH  (cytosol)
   Genes: 1116031.3.49_6.peg
   MetaNetX MNXR85368

6. 4-hydroxythreonine-4-phosphate dehydrogenase (AMOPBHL), EC 1.1.1.262
   2-Amino-3-oxo-4-phosphonooxybutyrate + H+ -> 3-Amino-2-oxopropyl phosphate + CO2  (cytosol)
   Genes: EC2867750_RS00260
   MetaNetX MNXR85587

7. pyridoxine 5-phosphate synthase (PDX5PSYN), EC 2.6.99.2
   3-Amino-2-oxopropyl phosphate + 1-deoxy-D-xylulose 5-phosphate -> 2 H2O + H+ + Pyridoxine 5-phosphate + phosphate  (cytosol)
   Genes: 1116031.3.3013.peg
   MetaNetX MNXR8716

8. Pyridoxine 5-Phosphate Oxidase (PDX5PO), EC 1.4.3.5
   O2 + Pyridoxine 5-phosphate -> Hydrogen peroxide + Pyridoxal 5-phosphate  (cytosol)
   Genes: 1116031.3.1896.peg
   MetaNetX MNXR4138

9. pyridoxine 5-phosphate oxidase (anaerboic (PDX5PO2), EC 1.4.3.5
   NAD+ + Pyridoxine 5-phosphate -> H+ + NADH + Pyridoxal 5-phosphate  (cytosol)

10. 4-(phosphonooxy)threonine:NAD oxidoreductase (POTOR)
   NAD+ + O-Phospho-4-hydroxy-L-threonine <-> 3-Amino-2-oxopropyl phosphate + CO2 + NADH  (cytosol)
   Genes: EC2867750_RS00260

11. Pyridoxamine Kinase (PYDAMK), EC 2.7.1.35
   ATP + Pyridoxamine -> ADP + H+ + Pyridoxamine 5-phosphate  (cytosol)
   Genes: (WP_000789751.1 or EC2867750_RS14315 or EC2867750_RS09645) or (WP_000241660.1 or EC2867750_RS25525)
   Rhea 25107; KEGG R02493; MetaNetX MNXR103357

12. Pyridoxamine 5-Phosphate Oxidase (PYAM5POr), EC 1.4.3.5
   H2O + O2 + Pyridoxamine 5-phosphate -> Hydrogen peroxide + Ammonium + Pyridoxal 5-phosphate  (cytosol)
   Genes: EC2867750_RS09655
   MetaNetX MNXR84084

13. Pyridoxal Kinase (PYDXK), EC 2.7.1.35
   ATP + Pyridoxal -> ADP + H+ + Pyridoxal 5-phosphate  (cytosol)
   Genes: 1116031.3.1894_11.peg or 1116031.3.2816_11.peg
   Rhea 10227; KEGG R00174; MetaNetX MNXR103361

14. Pyridoxine Kinase (PYDXNK), EC 2.7.1.35
   ATP + Pyridoxine -> ADP + H+ + Pyridoxine 5-phosphate  (cytosol)
   Genes: (WP_000789751.1 or EC2867750_RS09645 or EC2867750_RS14315) or (WP_000241660.1 or EC2867750_RS25525)
   Rhea 25111; KEGG R01909; MetaNetX MNXR103362